# Sulfur cycle - Bacillus siamensis
KEGG pathway bsia01320
Organism: Bacillus siamensis (Prokaryotes > Bacteria > Bacilli > Bacillus)
Projected from a reference pathway through KEGG orthologs, so not all of it need apply to this organism.
Class: Pathway map

Assimilatory sulfate reduction, sulfate => H2S (module M00176, complete in this genome):
1) Sulfate => Adenylyl sulfate. ATP + Sulfate <=> Diphosphate + Adenylyl sulfate (R00529, EC 2.7.7.4). Catalysed by sulfate adenylyltransferase: sat (CWD84_13520).
2) Adenylyl sulfate => 3'-Phosphoadenylyl sulfate. ATP + Adenylyl sulfate <=> ADP + 3'-Phosphoadenylyl sulfate (R00509, EC 2.7.1.25). Catalysed by adenylylsulfate kinase: cysC (CWD84_13515).
3) 3'-Phosphoadenylyl sulfate => Sulfite. Thioredoxin + 3'-Phosphoadenylyl sulfate <=> Thioredoxin disulfide + Sulfite + Adenosine 3',5'-bisphosphate (R02021, EC 1.8.4.8). Catalysed by phosphoadenosine phosphosulfate reductase: CWD84_13530.
4) Sulfite => Hydrogen sulfide. Hydrogen sulfide + 3 NADP+ + 3 H2O <=> Sulfite + 3 NADPH + 3 H+ (R00858, EC 1.8.1.2). Catalysed by sulfite reductase (NADPH) flavoprotein alpha-component: CWD84_03785; sulfite reductase (NADPH) hemoprotein beta-component: CWD84_03790.

Further reactions:
- Hydrogen sulfide => L-Cysteine. O-Acetyl-L-serine + Hydrogen sulfide <=> L-Cysteine + Acetate (R00897, EC 2.5.1.47). Catalysed by cysteine synthase: cysK (CWD84_05810), cysK (CWD84_21540).

Modules complete in this genome:
- Cysteine biosynthesis, serine => cysteine (M00021)
- Assimilatory sulfate reduction, sulfate => H2S (M00176)
